Transport reactions in Homo sapiens (part 16 of 20)
Subsystem of blankName (saracardoso/Metabolic_Models), a genome-scale metabolic model of Homo sapiens. It holds 4034 reactions and 586 genes.

- 1-Linoleoyl-Cholesterol, Cholesterol-Ester (18:2, Delta 9, 12) [cytosol] ⇌ 1-Linoleoyl-Cholesterol, Cholesterol-Ester (18:2, Delta 9, 12) [lysosome]. Intracellular Transport of 1-Linoleoyl-Cholesterol, Cholesterol-Ester (18:2, Delta 9, 12), no gene assigned.
- 1-Vaccenoyl-Cholesterol, Cholesterol-Ester (18:1, Delta 11) [extracellular] ⇌ 1-Vaccenoyl-Cholesterol, Cholesterol-Ester (18:1, Delta 11) [cytosol]. Transport of 1-Vaccenoyl-Cholesterol, Cholesterol-Ester (18:1, Delta 11), no gene assigned.
- 1-Vaccenoyl-Cholesterol, Cholesterol-Ester (18:1, Delta 11) [cytosol] ⇌ 1-Vaccenoyl-Cholesterol, Cholesterol-Ester (18:1, Delta 11) [lysosome]. Intracellular Transport of 1-Vaccenoyl-Cholesterol, Cholesterol-Ester (18:1, Delta 11), no gene assigned.
- 1-Timnodnoyl-Cholesterol, Cholesterol-Ester (20:5, Delta 5,8,11,14,17) [extracellular] ⇌ 1-Timnodnoyl-Cholesterol, Cholesterol-Ester (20:5, Delta 5,8,11,14,17) [cytosol]. Transport of 1-Timnodnoyl-Cholesterol, Cholesterol-Ester (20:5, Delta 5, 8, 11, 14, 17), no gene assigned.
- 1-Timnodnoyl-Cholesterol, Cholesterol-Ester (20:5, Delta 5,8,11,14,17) [cytosol] ⇌ 1-Timnodnoyl-Cholesterol, Cholesterol-Ester (20:5, Delta 5,8,11,14,17) [lysosome]. Intracellular Transport of 1-Timnodnoyl-Cholesterol, Cholesterol-Ester (20:5, Delta 5, 8, 11, 14, 17), no gene assigned.
- Cholesteryl Arachidonate, Cholesterol-Ester (20:4, Delta 5,8,11,14) [extracellular] ⇌ Cholesteryl Arachidonate, Cholesterol-Ester (20:4, Delta 5,8,11,14) [cytosol]. Transport of Cholesteryl Arachidonate, Cholesterol-Ester (20:4, Delta 5, 8, 11, 14), no gene assigned.
- Cholesteryl Arachidonate, Cholesterol-Ester (20:4, Delta 5,8,11,14) [cytosol] ⇌ Cholesteryl Arachidonate, Cholesterol-Ester (20:4, Delta 5,8,11,14) [lysosome]. Intracellular Transport of Cholesteryl Arachidonate, Cholesterol-Ester (20:4, Delta 5, 8, 11, 14), no gene assigned.
- Cholesteryl Docosahexanoate, Cholesterol-Ester (22:6, Delta 4,7,10,13,16,19) [extracellular] ⇌ Cholesteryl Docosahexanoate, Cholesterol-Ester (22:6, Delta 4,7,10,13,16,19) [cytosol]. Transport of Cholesteryl Docosahexanoate, Cholesterol-Ester (22:6, Delta 4, 7, 10, 13, 16, 19), no gene assigned.
- Cholesteryl Docosahexanoate, Cholesterol-Ester (22:6, Delta 4,7,10,13,16,19) [cytosol] ⇌ Cholesteryl Docosahexanoate, Cholesterol-Ester (22:6, Delta 4,7,10,13,16,19) [lysosome]. Intracellular Transport of Cholesteryl Docosahexanoate, Cholesterol-Ester (22:6, Delta 4, 7, 10, 13, 16, 19), no gene assigned.
- 3-Hydroxy Butyryl Carnitine [extracellular] ⇌ 3-Hydroxy Butyryl Carnitine [cytosol]. Transport of 3-Hydroxy Butyryl Carnitine, no gene assigned.
- 3-Hydroxydodecanoylcarnitine [extracellular] → 3-Hydroxydodecanoylcarnitine [cytosol]. Transport of 3-Hydroxydodecanoylcarnitine, no gene assigned. Closed in the default model.
- 3-Hydroxydecanoylcarnitine [extracellular] ⇌ 3-Hydroxydecanoylcarnitine [cytosol]. Transport of 3-Hydroxydecanoylcarnitine, no gene assigned.
- 3-Hydroxyhexadecenoylcarnitine [extracellular] ⇌ 3-Hydroxyhexadecenoylcarnitine [cytosol]. Transport of 3-Hydroxyhexadecenoylcarnitine, no gene assigned.
- 3-Hydroxyhexadecanoylcarnitine [extracellular] ⇌ 3-Hydroxyhexadecanoylcarnitine [cytosol]. Transport of 3-Hydroxyhexadecanoylcarnitine, no gene assigned.
- 3-Hydroxy-Isovaleryl Carnitine [extracellular] ⇌ 3-Hydroxy-Isovaleryl Carnitine [cytosol]. Transport of 3-Hydroxy-Isovaleryl Carnitine, no gene assigned.
- 3-Hydroxyoctadecadienoylcarnitine [extracellular] ⇌ 3-Hydroxyoctadecadienoylcarnitine [cytosol]. Transport of 3-Hydroxyoctadecadienoylcarnitine, no gene assigned.
- 3-Hydroxyoctadecanoyl Carnitine [extracellular] ⇌ 3-Hydroxyoctadecanoyl Carnitine [cytosol]. Transport of 3-Hydroxyoctadecanoyl Carnitine, no gene assigned.
- 3-Hydroxy-Octadecenoyl Carnitine [extracellular] → 3-Hydroxy-Octadecenoyl Carnitine [cytosol]. Transport of 3-Hydroxy-Octadecenoyl Carnitine, no gene assigned. Closed in the default model.
- 3-Hydroxy-Tetradecanoyl Carnitine [extracellular] ⇌ 3-Hydroxy-Tetradecanoyl Carnitine [cytosol]. Transport of 3-Hydroxy-Tetradecanoyl Carnitine, no gene assigned.
- 3-Hydroxy Tetradecenoyl-7-Carnitine [extracellular] ⇌ 3-Hydroxy Tetradecenoyl-7-Carnitine [cytosol]. Transport of 3-Hydroxy Tetradecenoyl-7-Carnitine, no gene assigned.
- 3-Hydroxy Trans7,10-Hexadecadienoyl Carnitine [extracellular] ⇌ 3-Hydroxy Trans7,10-Hexadecadienoyl Carnitine [cytosol]. Transport of 3-Hydroxy Trans7, 10-Hexadecadienoyl Carnitine, no gene assigned.
- 3-Hydroxy Trans5,8Tetradecadienoyl Carnitine [extracellular] ⇌ 3-Hydroxy Trans5,8Tetradecadienoyl Carnitine [cytosol]. Transport of 3-Hydroxy Trans5, 8Tetradecadienoyl Carnitine, no gene assigned.
- Decenoyl Carnitine [extracellular] → Decenoyl Carnitine [cytosol]. Transport of Decenoyl Carnitine, no gene assigned. Closed in the default model.
- Decanoyl Carnitine [extracellular] ⇌ Decanoyl Carnitine [cytosol]. Transport of Decanoyl Carnitine, no gene assigned.
- Sebacoyl Carnitine [extracellular] ⇌ Sebacoyl Carnitine [cytosol]. Transport of Sebacoyl Carnitine, no gene assigned.
- Dodecanedioyl Carnitine [extracellular] ⇌ Dodecanedioyl Carnitine [cytosol]. Transport of Dodecanedioyl Carnitine, no gene assigned.
- Hexadecanedioic Acid Mono-L-Carnitine Ester [extracellular] ⇌ Hexadecanedioic Acid Mono-L-Carnitine Ester [cytosol]. Transport of Hexadecanedioic Acid Mono-L-Carnitine Ester, no gene assigned.
- Malonyl Carnitine [extracellular] → Malonyl Carnitine [cytosol]. Transport of Malonyl Carnitine, no gene assigned. Closed in the default model.
- Succinyl Carnitine [extracellular] → Succinyl Carnitine [cytosol]. Transport of Succinyl Carnitine, no gene assigned. Closed in the default model.
- Tiglyl Carnitine [extracellular] ⇌ Tiglyl Carnitine [cytosol]. Transport of Tiglyl Carnitine, no gene assigned.
- Glutaryl Carnitine [extracellular] ⇌ Glutaryl Carnitine [cytosol]. Transport of Glutaryl Carnitine, no gene assigned.
- Adipoyl Carnitine [extracellular] ⇌ Adipoyl Carnitine [cytosol]. Transport of Adipoyl Carnitine, no gene assigned.
- Octenoyl Carnitine [extracellular] → Octenoyl Carnitine [cytosol]. Transport of Octenoyl Carnitine, no gene assigned. Closed in the default model.
- L-octanoylcarnitine [extracellular] ⇌ L-octanoylcarnitine [cytosol]. Transport of Octanoyl Carnitine, no gene assigned.
- Suberyl Carnitine [extracellular] ⇌ Suberyl Carnitine [cytosol]. Transport of Suberyl Carnitine, no gene assigned.
- Lauroyl Carnitine [extracellular] → Lauroyl Carnitine [cytosol]. Transport of Lauroyl Carnitine, no gene assigned. Closed in the default model.
- Dodecenoyl Carnitine [extracellular] → Dodecenoyl Carnitine [cytosol]. Transport of Dodecenoyl Carnitine, no gene assigned. Closed in the default model.
- Decadienoyl Carnitine [extracellular] → Decadienoyl Carnitine [cytosol]. Transport of Decadienoyl Carnitine, no gene assigned. Closed in the default model.
- Isovaleryl Carnitine [extracellular] ⇌ Isovaleryl Carnitine [cytosol]. Transport of Isovaleryl Carnitine, no gene assigned.
- Tetradecadienoyl Carnitine [extracellular] → Tetradecadienoyl Carnitine [cytosol]. Transport of Tetradecadienoyl Carnitine, no gene assigned. Closed in the default model.
- Tetradecenoyl Carnitine [extracellular] → Tetradecenoyl Carnitine [cytosol]. Transport of Tetradecenoyl Carnitine, no gene assigned. Closed in the default model.
- hippurate [mitochondria] → hippurate [cytosol]. Intracellular Transport for Benzoyl-Glycine, no gene assigned. Closed in the default model.
- hippurate [cytosol] ⇌ hippurate [extracellular]. Transport of Hippurate (Benzoylglycine), Extracellular, no gene assigned.
- phenylacetylglycine [mitochondria] → phenylacetylglycine [cytosol]. Transport of Phenylacetylglycine, Mitochondrial, no gene assigned. Closed in the default model.
- phenylacetylglycine [cytosol] → phenylacetylglycine [extracellular]. Transport of phenylacetylglycine, no gene assigned. PMID 19072164. Closed in the default model.
- Hexanoate (N-C6:0) [mitochondria] → Hexanoate (N-C6:0) [cytosol]. Transport of Hexanoate (N-C6:0), Mitochondrial, no gene assigned. Closed in the default model.
- Hexanoate (N-C6:0) [cytosol] → Hexanoate (N-C6:0) [extracellular]. Transport of Hexanoate (N-C6:0), Extracellular, no gene assigned. Closed in the default model.
- Hexanoate (N-C6:0) [peroxisome] → Hexanoate (N-C6:0) [cytosol]. Transport of Hexanoate (N-C6:0), Peroxisome, no gene assigned. Closed in the default model.
- phenylacetaldehyde [cytosol] → phenylacetaldehyde [mitochondria]. Intracellular Transport of Pacald, no gene assigned. Closed in the default model.
- L-Homocystine [cytosol] ⇌ L-Homocystine [extracellular]. Transport of Homocystine, no gene assigned.
- 3 3-methoxytyramine [cytosol] + 2 ATP [cytosol] + 2 H2O [cytosol] → 2 ADP [cytosol] + 2 H+ [cytosol] + 2 Pi [cytosol] + 3 3-methoxytyramine [extracellular]. 3-Methoxytyramine Secretion via Secretory Vesicle (ATP Driven), no gene assigned. PMID 21749716.
- homocysteine [extracellular] ⇌ homocysteine [cytosol]. Homocysteine Transport, Extracellular, no gene assigned. PMID 21749716.
- H+ [extracellular] → H+ [cytosol]. Proton Diffusion, no gene assigned. PMID 21749716. Closed in the default model.
- thiamin-P [extracellular] → thiamin-P [cytosol]. Thiamine Monophosphate Transport (Passive - Red Blood Cell), no gene assigned. PMID 21749716. Closed in the default model.
- core 4 [Golgi apparatus] → core 4 [extracellular]. Core4 (Mucin O-Glycan) Export, no gene assigned. PMID 25901891. Closed in the default model.
- core 5 [Golgi apparatus] → core 5 [extracellular]. Core5 (Mucin O-Glycan) Export, no gene assigned. PMID 25901891. Closed in the default model.
- core 7 [Golgi apparatus] → core 7 [extracellular]. Core7 (Mucin O-Glycan) Export, no gene assigned. PMID 25901891. Closed in the default model.
- core 8 [Golgi apparatus] → core 8 [extracellular]. Core8 (Mucin O-Glycan) Export, no gene assigned. PMID 25901891. Closed in the default model.
- disialyl-T antigen [Golgi apparatus] → disialyl-T antigen [extracellular]. Dst_Antigen (Mucin O-Glycan) Export, no gene assigned. PMID 25901891.
- de-Fuc form of PA6 (wo peptide linkage) [extracellular] → de-Fuc form of PA6 (wo peptide linkage) [cytosol]. De-Fuc Form of Pa6 (W/O Peptide Linkage) Transport, Lysosome to Extracellular, no gene assigned. PMID 25901891. Closed in the default model.
- sialyl-Tn antigen [Golgi apparatus] → sialyl-Tn antigen [extracellular]. Stn_Antigen (Mucin O-Glycan) Export, no gene assigned. PMID 25901891.
- F1alpha [extracellular] ⇌ F1alpha [lysosome]. Transport of F1Alpha, Lysosomal (EC 6.2.1.2), no gene assigned.
- F1alpha [extracellular] ⇌ F1alpha [Golgi apparatus]. Transport of F1Alpha, Golgi Apparatus, no gene assigned.
- F1alpha [Golgi apparatus] → F1alpha [lysosome]. MAR08259, no gene assigned. Closed in the default model.
- glcnac-alpha-1,4-core 1 [Golgi apparatus] → glcnac-alpha-1,4-core 1 [cytosol]. Transport of gncore  1, Golgi Apparatus, no gene assigned. Closed in the default model.
- glcnac-alpha-1,4-core 1 [cytosol] → glcnac-alpha-1,4-core 1 [extracellular]. Extracellular Transport of gncore  1, no gene assigned. Closed in the default model.
- 4-hydroxyphenyllactate [cytosol] + H+ [cytosol] → H+ [mitochondria] + 4-hydroxyphenyllactate [mitochondria]. Transport of 3-(4-Hydroxyphenyl)Lactate, Mitochondrial, no gene assigned. Closed in the default model.
- 3-hydroxyisobutyrate [mitochondria] → 3-hydroxyisobutyrate [cytosol]. Transport of 3-Hydroxy-Isobutyrate, Mitochondrial, no gene assigned.
- 3-hydroxyisobutyrate [cytosol] ⇌ 3-hydroxyisobutyrate [extracellular]. Transport of 3-Hydroxy-2-Methylpropanoate, Diffusion (EC 3.1.1.4), no gene assigned.
- hydracrylate [cytosol] ⇌ hydracrylate [mitochondria]. Transport of 3-Hydroxypropionate, Mitochondrial, no gene assigned.
- N-acetyl-L-glutamate [cytosol] → N-acetyl-L-glutamate [mitochondria]. Transport of N-Acetyl-L-Glutamate, Mitochondrial (EC 6.2.1.2), no gene assigned. Closed in the default model.
- homoserine [mitochondria] → homoserine [cytosol]. Transport of L-Homoserine, Mitochondrial, no gene assigned. Closed in the default model.
- PGP-CL pool [mitochondria] → PGP-CL pool [cytosol]. Transport of Phosphatidyl Glycerol Phosphate, Mitochondrial (EC 6.2.1.2), no gene assigned. Closed in the default model.
- O-methylhippurate [cytosol] ⇌ O-methylhippurate [extracellular]. Transport of O-Methylhippurate, Extracellular, no gene assigned. PMID 4436409.
- prostaglandin E2 [mitochondria] → prostaglandin E2 [cytosol]. Transport of Prostaglandin E2, Mitochondrial, no gene assigned. Closed in the default model.
- lathosterol [cytosol] ⇌ lathosterol [endoplasmic reticulum]. Transport of 5Alpha-Cholest-7-En-3Beta-Ol, Endoplasmatic Reticulum, no gene assigned.
- PG-CL pool [mitochondria] → PG-CL pool [cytosol]. Transport of Phosphatidylglycerol, Endoplasmatic Reticulum, no gene assigned. Closed in the default model.
- PG-CL pool [extracellular] ⇌ PG-CL pool [cytosol]. Phosphatidylglycerol Transport (EC 3.1.3.18), no gene assigned. PMID 2164460, 6290284.
- ATP [cytosol] + H2O [cytosol] + PG-CL pool [cytosol] → ADP [cytosol] + H+ [cytosol] + Pi [cytosol] + PG-CL pool [extracellular]. Phosphatidylglycerol Transport by ABCa3, encoded by ABCA3. Closed in the default model.
- glycogenin G4G4 [cytosol] ⇌ glycogenin G4G4 [extracellular]. Transport of Phosphorylase-Limit Dextrin, no gene assigned.
- 3alpha,7alpha-dihydroxy-5beta-cholestanate [cytosol] + ATP [cytosol] + H2O [cytosol] → ADP [cytosol] + H+ [cytosol] + Pi [cytosol] + 3alpha,7alpha-dihydroxy-5beta-cholestanate [extracellular]. Transport of 3Alpha, 7Alpha-Dihydroxy-5Beta-Cholestanate, Active Transport, encoded by ABCB11 or ABCC3 or ABCC11. PMID 19498215. Closed in the default model.
- 3alpha,7alpha-dihydroxy-5beta-cholestanate [cytosol] + Na+ [cytosol] ⇌ Na+ [extracellular] + 3alpha,7alpha-dihydroxy-5beta-cholestanate [extracellular]. Transport of 3Alpha, 7Alpha-Dihydroxy-5Beta-Cholestanate, Sodium Symport, encoded by SLC10A1. PMID 19498215.
- 3alpha,7alpha,12alpha-trihydroxy-5beta-cholestanate [cytosol] + ATP [cytosol] + H2O [cytosol] → ADP [cytosol] + H+ [cytosol] + Pi [cytosol] + 3alpha,7alpha,12alpha-trihydroxy-5beta-cholestanate [extracellular]. Transport of 3Alpha, 7Alpha, 12Alpha-Trihydroxy-5Beta-Cholestanoate, Active Transport, encoded by ABCB11 or ABCC3 or ABCC11. PMID 19498215. Closed in the default model.
- 3alpha,7alpha,12alpha-trihydroxy-5beta-cholestanate [cytosol] + Na+ [cytosol] ⇌ Na+ [extracellular] + 3alpha,7alpha,12alpha-trihydroxy-5beta-cholestanate [extracellular]. Transport of 3Alpha, 7Alpha, 12Alpha-Trihydroxy-5Beta-Cholestanoate, Sodium Symport, encoded by SLC10A1. PMID 19498215.
- 5beta-cholestane-3alpha,7alpha,26-triol [cytosol] + ATP [cytosol] + H2O [cytosol] → ADP [cytosol] + H+ [cytosol] + Pi [cytosol] + 5beta-cholestane-3alpha,7alpha,26-triol [extracellular]. Transport of 5Beta-Cholestane-3Alpha, 7Alpha, 26-Triol, Active Transport, encoded by ABCB11 or ABCC3 or ABCC11. PMID 19498215. Closed in the default model.
- 5beta-cholestane-3alpha,7alpha,26-triol [cytosol] + Na+ [cytosol] → Na+ [extracellular] + 5beta-cholestane-3alpha,7alpha,26-triol [extracellular]. Transport of 5Beta-Cholestane-3Alpha, 7Alpha, 26-Triol, Sodium Symport, encoded by SLC10A1. PMID 19498215. Closed in the default model.
- ATP [cytosol] + H2O [cytosol] + 7-Ketolithocholate [cytosol] → ADP [cytosol] + H+ [cytosol] + Pi [cytosol] + 7-Ketolithocholate [extracellular]. Transport of 7-Ketolithocholate, Active Transport, encoded by ABCB11 or ABCC3 or ABCC11. PMID 19498215. Closed in the default model.
- Na+ [cytosol] + 7-Ketolithocholate [cytosol] ⇌ Na+ [extracellular] + 7-Ketolithocholate [extracellular]. Transport of 7-Ketolithocholate, Sodium Symport, encoded by SLC10A1. PMID 19498215.
- H+ [extracellular] + Glycylleucine [extracellular] → H+ [cytosol] + Glycylleucine [cytosol]. Transport of Glycylleucine by the Apical Pept1 Amino Acid Transporters, encoded by SLC15A1. PMID 7858848, 14965252, 14977407, 10330047.
- H+ [extracellular] + phenylpyruvate [extracellular] ⇌ H+ [cytosol] + phenylpyruvate [cytosol]. Transport of Phenylpyruvate via Proton Symport, encoded by SLC16A7 or SLC16A3 or SLC16A1. PMID 4418160.
- H+ [mitochondria] + phenylpyruvate [mitochondria] ⇌ H+ [cytosol] + phenylpyruvate [cytosol]. Transport of Phenylpyruvate via Proton Symport, Mitochondrial, encoded by MPC1 and MPC2. PMID 22883228, 25748677.
- vanillylmandelate [cytosol] → vanillylmandelate [extracellular]. Transport 3-Methoxy-4-Hydroxymandelate, Extracellular, no gene assigned. PMID 15317907.
- glyoxalate [cytosol] → glyoxalate [extracellular]. Transport of Glyoxylate, Extracellular, no gene assigned. PMID 17055076, 23966945.
- 2-methylbutyrylglycine [mitochondria] → 2-methylbutyrylglycine [cytosol]. 2-Methylbutyrylglycine Transport, Mitochondrial, no gene assigned. Closed in the default model.
- 3-methylcrotonoylglycine [mitochondria] → 3-methylcrotonoylglycine [cytosol]. 3-Methyl-Crotonyl-Glycine Transport, Mitochondrial, no gene assigned. Closed in the default model.
- isovalerylglycine [mitochondria] → isovalerylglycine [cytosol]. Isovalerylglycine Transport, Mitochondrial, no gene assigned.
- N-Acetyl-Tyrosine [mitochondria] → N-Acetyl-Tyrosine [cytosol]. Transport of N-Acetyl-Tyrosine into Cytosol, no gene assigned. PMID 7705801, 2507878, 11005799. Closed in the default model.
- N-Acetyl-Tyrosine [cytosol] → N-Acetyl-Tyrosine [extracellular]. Secretion of N-Acetyl-Tyrosine, no gene assigned. PMID 7705801, 2507878, 11005799. Closed in the default model.
- Succinylacetone [cytosol] → Succinylacetone [extracellular]. Transport of Succinylacetone, no gene assigned.
- N-Acetylvanilalanine [mitochondria] → N-Acetylvanilalanine [cytosol]. Transport of Acetyl-Vanilalanine, no gene assigned. Closed in the default model.
- N-Acetylvanilalanine [cytosol] → N-Acetylvanilalanine [extracellular]. Secretion of Acetyl-Vanilalanine, no gene assigned. Closed in the default model.
- Vanil-Lactate [cytosol] → Vanil-Lactate [extracellular]. Secretion of Vanil-Lactate, no gene assigned. Closed in the default model.
- 2-Hydroxy-3-Methyl-Valerate [cytosol] ⇌ 2-Hydroxy-3-Methyl-Valerate [extracellular]. Transport of 2-Hydroxy-3-Methyl-Valerate, no gene assigned.
- 2-Hydroxy-Isovalerate [cytosol] ⇌ 2-Hydroxy-Isovalerate [extracellular]. Transport of 2-Hydroxy-Isovalerate, no gene assigned.
- 2-Methyl-3-Hydroxy-Butyrate [mitochondria] → 2-Methyl-3-Hydroxy-Butyrate [cytosol]. Transport of 2-Methyl-3-Hydroxy-Butyrate, Mitochondrial, no gene assigned. Closed in the default model.
- 2-Methyl-3-Hydroxy-Butyrate [cytosol] → 2-Methyl-3-Hydroxy-Butyrate [extracellular]. Transport of 2-Methyl-3-Hydroxy-Butyrate, Extracellular, no gene assigned. Closed in the default model.
- 2-Methyl-3-Oxo-Valerate [mitochondria] → 2-Methyl-3-Oxo-Valerate [cytosol]. Transport of 2-Methyl-3-Oxo-Valerate, Mitochondrial, no gene assigned.
- 2-Methyl-3-Hydroxy-Valerate [cytosol] → 2-Methyl-3-Hydroxy-Valerate [extracellular]. Transport of 2-Methyl-3-Hydroxy-Valerate, no gene assigned.
- 3-Hydroxy-3-Methyl-Glutarate [cytosol] → 3-Hydroxy-3-Methyl-Glutarate [extracellular]. Transport of 3-Hydroxy-3-Methyl-Glutarate, no gene assigned.
- 3-Methyl-Glutaconate [mitochondria] → 3-Methyl-Glutaconate [cytosol]. Transport of 3-Methyl-Glutaconate, Mitochondrial, no gene assigned. Closed in the default model.
- 3-Methyl-Glutaconate [cytosol] → 3-Methyl-Glutaconate [extracellular]. Transport of 3-Methyl-Glutaconate, Extracellular, no gene assigned. Closed in the default model.
- 3-Methyl-Glutarate [cytosol] → 3-Methyl-Glutarate [extracellular]. Transport of 3-Methyl-Glutarate, no gene assigned. Closed in the default model.
- Propionyl-Glycine [mitochondria] → Propionyl-Glycine [cytosol]. Transport of Propionyl-Glycine, Mitochondrial, no gene assigned. Closed in the default model.
- Propionyl-Glycine [cytosol] → Propionyl-Glycine [extracellular]. Transport of Propionyl-Glycine, Extracellular, no gene assigned. Closed in the default model.
- Mevalonate-Lactone [cytosol] → Mevalonate-Lactone [extracellular]. Transport of Mevalonate-Lactone, no gene assigned. PMID 11522061. Closed in the default model.
- Tiglyl Glycine [mitochondria] → Tiglyl Glycine [cytosol]. Transport of Tiglylglycine, Mitochondrial, no gene assigned. Closed in the default model.
- Tiglyl Glycine [cytosol] → Tiglyl Glycine [extracellular]. Transport of Tiglylglycine, Extracellular, no gene assigned. Closed in the default model.
- 3-Hydroxy-Glutarate [mitochondria] → 3-Hydroxy-Glutarate [cytosol]. Transport of 3-Hydroxy-Glutarate, Mitochondrial, no gene assigned. PMID 16573641, 18348873, 16111821.
- 3-Hydroxy-Glutarate [cytosol] → 3-Hydroxy-Glutarate [extracellular]. Transport of 3-Hydroxy-Glutarate, Extracellular, no gene assigned. PMID 16573641, 18348873, 16111821. Closed in the default model.
- Glutaconate [mitochondria] → Glutaconate [cytosol]. Transport of Glutaconate, Mitochondrial, no gene assigned. PMID 15922108. Closed in the default model.
- Glutaconate [cytosol] → Glutaconate [extracellular]. Transport of Glutaconate, Extracellular, no gene assigned. PMID 15922108. Closed in the default model.
- 3-Hydroxyisovaleric Acid [mitochondria] → 3-Hydroxyisovaleric Acid [cytosol]. Transport of 3-Hydroxy-Isovalerate, Mitochondrial, no gene assigned. PMID 4684367, 7116632. Closed in the default model.
- 3-Hydroxyisovaleric Acid [cytosol] → 3-Hydroxyisovaleric Acid [extracellular]. Transport of 3-Hydroxy-Isovalerate, Extracellular, no gene assigned. PMID 4684367, 7116632. Closed in the default model.
- 3-Hydroxy-Adipate [peroxisome] → 3-Hydroxy-Adipate [cytosol]. Transport of 3-Hydroxy-Adipate, Peroxisomal, no gene assigned. PMID 2739576.
- 3-Hydroxy-Adipate [cytosol] → 3-Hydroxy-Adipate [extracellular]. Transport of 3-Hydroxy-Adipate, Extracellular, no gene assigned. PMID 2739576.
- 3-Hydroxy-Sebacic Acid [peroxisome] → 3-Hydroxy-Sebacic Acid [cytosol]. Transportof 3-Hydroxy-Sebacic Acid, Peroxisomal, no gene assigned. PMID 8295400, 14708889, 1444166.
- 3-Hydroxy-Sebacic Acid [cytosol] → 3-Hydroxy-Sebacic Acid [extracellular]. Transport of 3-Hydroxy-Sebacic Acid, Extracellular (EC 2.3.1.1), no gene assigned. PMID 8295400, 14708889, 1444166.
- 3-Hydoxy-Suberic Acid [peroxisome] → 3-Hydoxy-Suberic Acid [cytosol]. Transport of 3-Hydoxy-Suberic Acid, Peroxisomal, no gene assigned. PMID 2001377.
- 3-Hydoxy-Suberic Acid [cytosol] → 3-Hydoxy-Suberic Acid [extracellular]. Transport of 3-Hydoxy-Suberic Acid, Extracellular, no gene assigned. PMID 2001377.
- 5-Hydroxyhexanoic Acid [cytosol] → 5-Hydroxyhexanoic Acid [extracellular]. Transport of 5-Hydroxy-Hexanoate, Extracellular (EC 2.6.1.2), no gene assigned. PMID 8371066. Closed in the default model.
- 7-Hydroxy-Octanoate [cytosol] → 7-Hydroxy-Octanoate [extracellular]. Transport of 7-Hydroxy-Octanoate, Extracellular, no gene assigned. PMID 8799296, 2094705. Closed in the default model.
- Ethylmalonic Acid [cytosol] → Ethylmalonic Acid [extracellular]. Transport of Ethylmalonic Acid, no gene assigned. PMID 500826, 8283379, 22133302, 8725270. Closed in the default model.
- Hexanoyl-Glycine [cytosol] → Hexanoyl-Glycine [extracellular]. Transport of Hexanoyl-Glycine, no gene assigned. PMID 500826, 8283379, 22133302, 8725270. Closed in the default model.
- Methyl-Succinate [cytosol] → Methyl-Succinate [extracellular]. Transport of Methyl-Succinate, no gene assigned. PMID 8799296, 2094705. Closed in the default model.
- Suberyl-Glycine [cytosol] → Suberyl-Glycine [extracellular]. Transport of Suberyl-Glycine, no gene assigned. PMID 2775902, 947635. Closed in the default model.
- 4-Hydroxy-Butyrate [mitochondria] → 4-Hydroxy-Butyrate [cytosol]. Transport of 4-Hydroxy-Butyrate, Mitochondrial, no gene assigned. PMID 9553943, 3126356.
- 4-Hydroxy-Butyrate [cytosol] → 4-Hydroxy-Butyrate [extracellular]. Transport of 4-Hydroxy-Butyrate, Extracellular, no gene assigned. PMID 9553943, 3126356.
- 1-alkyl-2-lysoglycerol-3-phosphocholine [cytosol] + ATP [cytosol] + H2O [cytosol] → 1-alkyl-2-lysoglycerol-3-phosphocholine [extracellular] + ADP [cytosol] + H+ [cytosol] + Pi [cytosol]. 1-Alkyl 2-Acylglycerol 3-Phosphocholine Transport (EC 3.6.3.44, 3.6.3.1), encoded by ABCB4 or ATP8B1 or ATP8B2 or ABCA1 or ATP10A. PMID 9070263, 11355874, 25947375. Closed in the default model.
- 2-acetyl-1-alkyl-sn-glycero-3-phosphocholine [cytosol] + ATP [cytosol] + H2O [cytosol] → 2-acetyl-1-alkyl-sn-glycero-3-phosphocholine [extracellular] + ADP [cytosol] + H+ [cytosol] + Pi [cytosol]. Transport of 1-Alkyl 2-Acteylglycerol 3-Phosphocholine (EC 3.6.3.44, 3.6.3.1), encoded by ABCB4 or ATP8B1 or ATP8B2 or ABCA1 or ATP10A. PMID 9070263, 11355874, 25947375. Closed in the default model.
- SM pool [cytosol] → SM pool [extracellular]. Transport of Sphingomyeline, no gene assigned. Closed in the default model.
- ATP [cytosol] + digalactosylceramidesulfate [cytosol] + H2O [cytosol] → ADP [cytosol] + digalactosylceramidesulfate [extracellular] + H+ [cytosol] + Pi [cytosol]. Extracellular Transport of Digalactosylceramidesulfate, Active Transport (EC 3.6.3.44), encoded by ABCB1 or ABCC1. Closed in the default model.
- ATP [cytosol] + H2O [cytosol] + SM pool [cytosol] → ADP [cytosol] + H+ [cytosol] + Pi [cytosol] + SM pool [extracellular]. Extracellular Transport of Sphingomyeline, Active Transport (EC 3.6.3.44), encoded by ABCB1 or ABCC1. Closed in the default model.
- 2-Hydroxy-Glutarate [cytosol] → 2-Hydroxy-Glutarate [extracellular]. Transport of 2-Hydroxy-Glutarate, Extracellular, no gene assigned. PMID 16573641. Closed in the default model.
- Glutarate [cytosol] → Glutarate [extracellular]. Transport of Glutarate, Extracellular, no gene assigned. Closed in the default model.
- 7Z,10Z-Hexadecadienoic Acid [mitochondria] + H+ [inner mitochondria] → H+ [mitochondria] + 7Z,10Z-Hexadecadienoic Acid [cytosol]. Transport of 7Z, 10Z-Hexadecadienoic Acid into Cytosol, encoded by UCP1. PMID 20388489, 18628202, 11446442, 10428973.
- ATP [cytosol] + H2O [cytosol] + 7Z,10Z-Hexadecadienoic Acid [cytosol] → ADP [cytosol] + H+ [cytosol] + Pi [cytosol] + 7Z,10Z-Hexadecadienoic Acid [extracellular]. Transport of 7Z, 10Z-Hexadecadienoic Acid into Extracellular Space, no gene assigned. PMID 24653705, 9831619, 5555776, 23104810.
- (Z,Z,Z)-7,10,13-Hexadecatrienoic Acid [mitochondria] + H+ [inner mitochondria] → H+ [mitochondria] + (Z,Z,Z)-7,10,13-Hexadecatrienoic Acid [cytosol]. Transport of 7, 10, 13-Hexadecatrienoic Acid into Cytosol, encoded by UCP1. PMID 20388489, 18628202, 11446442, 10428973.
- ATP [cytosol] + H2O [cytosol] + (Z,Z,Z)-7,10,13-Hexadecatrienoic Acid [cytosol] → ADP [cytosol] + H+ [cytosol] + Pi [cytosol] + (Z,Z,Z)-7,10,13-Hexadecatrienoic Acid [extracellular]. Transport of 7, 10, 13-Hexadecatrienoic Acid into Extracellular Space, no gene assigned. PMID 24653705, 9831619, 5555776, 23104810.
- Trans-Delta-2-Heptadecanoic Acid [mitochondria] + H+ [inner mitochondria] → H+ [mitochondria] + Trans-Delta-2-Heptadecanoic Acid [cytosol]. Transport of Trans-Delta-2-Heptadecanoic Acid, Mitochondrial, encoded by UCP1. PMID 20388489, 18628202, 11446442, 10428973.
- ATP [cytosol] + H2O [cytosol] + Trans-Delta-2-Heptadecanoic Acid [cytosol] → ADP [cytosol] + H+ [cytosol] + Pi [cytosol] + Trans-Delta-2-Heptadecanoic Acid [extracellular]. Transport of Trans-Delta-2-Heptadecanoic Acid, Extracellular, no gene assigned. PMID 24653705, 9831619, 5555776, 23104810.
- ATP [cytosol] + H2O [cytosol] + Trans,Cis,Cis-2,11,14-Eicosatrienoic Acid [cytosol] → ADP [cytosol] + H+ [cytosol] + Pi [cytosol] + Trans,Cis,Cis-2,11,14-Eicosatrienoic Acid [extracellular]. Transport of Trans, Cis, Cis-2, 11, 14-Eicosatrienoic Acid, no gene assigned. Closed in the default model.
- 5,8,11,14,17-Eicosapentenoic Acid [mitochondria] + H+ [inner mitochondria] → H+ [mitochondria] + 5,8,11,14,17-Eicosapentenoic Acid [cytosol]. Transport of 5, 8, 11, 14, 17-Eicosapentenoic Acid, Mitochondrial, encoded by UCP1. PMID 20388489, 18628202, 11446442, 10428973.
- ATP [cytosol] + H2O [cytosol] + 5,8,11,14,17-Eicosapentenoic Acid [cytosol] → ADP [cytosol] + H+ [cytosol] + Pi [cytosol] + 5,8,11,14,17-Eicosapentenoic Acid [extracellular]. Transport of 5, 8, 11, 14, 17-Eicosapentenoic Acid, Extracellular Space, no gene assigned. PMID 24653705, 9831619, 5555776, 23104810.
- 4-androstene-3,17-dione [cytosol] + ATP [cytosol] + H2O [cytosol] → ADP [cytosol] + H+ [cytosol] + Pi [cytosol] + 4-androstene-3,17-dione [extracellular]. Transport of Androst-4-Ene-3, 17-Dione, Extracellular, encoded by ABCB1. PMID 15290871.
- 5alpha-androstane-3alpha,17beta-diol [cytosol] + ATP [cytosol] + H2O [cytosol] → ADP [cytosol] + H+ [cytosol] + Pi [cytosol] + 5alpha-androstane-3alpha,17beta-diol [extracellular]. Transport of 5Alpha-Androstane-3Alpha, 17Beta-Diol, Extracellular, encoded by ABCB1. PMID 15290871.
- 2-hydroxyestradiol-17beta [cytosol] + ATP [cytosol] + H2O [cytosol] → ADP [cytosol] + H+ [cytosol] + Pi [cytosol] + 2-hydroxyestradiol-17beta [extracellular]. Transport of 2-Hydroxyestradiol-17Beta, Extracellular, encoded by ABCB1. PMID 15290871. Closed in the default model.
- 2-methoxyestrone [cytosol] + ATP [cytosol] + H2O [cytosol] → ADP [cytosol] + H+ [cytosol] + Pi [cytosol] + 2-methoxyestrone [extracellular]. Transport of 2-Methoxyestrone, Extracellular, encoded by ABCB1. PMID 15290871. Closed in the default model.
- 2-methoxyestradiol-17beta [cytosol] + ATP [cytosol] + H2O [cytosol] → ADP [cytosol] + H+ [cytosol] + Pi [cytosol] + 2-methoxyestradiol-17beta [extracellular]. Transport of 2-Methoxyestradiol-17Beta, Extracellular, encoded by ABCB1. PMID 15290871.
- 21-hydroxyallopregnanolone [cytosol] + ATP [cytosol] + H2O [cytosol] → ADP [cytosol] + H+ [cytosol] + Pi [cytosol] + 21-hydroxyallopregnanolone [extracellular]. Transport of 21-Hydroxyallopregnanolone, Extracellular, encoded by ABCB1. PMID 15290871.
- 11-deoxycortisol [cytosol] + ATP [cytosol] + H2O [cytosol] → ADP [cytosol] + H+ [cytosol] + Pi [cytosol] + 11-deoxycortisol [extracellular]. Transport of 11-Deoxycortisol, Extracellular, encoded by ABCB1. PMID 15290871.
- 11-deoxycorticosterone [cytosol] + ATP [cytosol] + H2O [cytosol] → ADP [cytosol] + H+ [cytosol] + Pi [cytosol] + 11-deoxycorticosterone [extracellular]. Transport of 11-Deoxycorticosterone, Extracellular, encoded by ABCB1. PMID 15290871.
- ATP [cytosol] + H2O [cytosol] + pregnenolone [cytosol] → ADP [cytosol] + H+ [cytosol] + Pi [cytosol] + pregnenolone [extracellular]. Transport of Pregnenolone, Extracellular, encoded by ABCB1. PMID 15290871.
- allopregnanolone [cytosol] + ATP [cytosol] + H2O [cytosol] → ADP [cytosol] + H+ [cytosol] + Pi [cytosol] + allopregnanolone [extracellular]. Transport of Allopregnanolone, Extracellular, encoded by ABCB1. PMID 15290871.
- 17alpha-hydroxyprogesterone [cytosol] + ATP [cytosol] + H2O [cytosol] → ADP [cytosol] + H+ [cytosol] + Pi [cytosol] + 17alpha-hydroxyprogesterone [extracellular]. Transport of 17Alpha-Hydroxyprogesterone, Extracellular, encoded by ABCB1. PMID 15290871.
- 17alpha-hydroxypregnenolone [cytosol] + ATP [cytosol] + H2O [cytosol] → ADP [cytosol] + H+ [cytosol] + Pi [cytosol] + 17alpha-hydroxypregnenolone [extracellular]. Transport of 17Alpha-Hydroxypregnenolone, Extracellular, encoded by ABCB1. PMID 15290871.
- 5alpha-pregnane-3,20-dione [cytosol] + ATP [cytosol] + H2O [cytosol] → ADP [cytosol] + H+ [cytosol] + Pi [cytosol] + 5alpha-pregnane-3,20-dione [extracellular]. Transport of 5Alpha-Pregnane-3, 20-Dione, Extracellular, encoded by ABCB1. PMID 15290871.
- ATP [cytosol] + H2O [cytosol] + pregnenolone sulfate [cytosol] → ADP [cytosol] + H+ [cytosol] + Pi [cytosol] + pregnenolone sulfate [extracellular]. Transport of Pregnenolone Sulfate, Extracellular, encoded by ABCB1. PMID 15290871.
- 17alpha-hydroxypregnenolone sulfate [cytosol] + ATP [cytosol] + H2O [cytosol] → ADP [cytosol] + H+ [cytosol] + Pi [cytosol] + 17alpha-hydroxypregnenolone sulfate [extracellular]. Transport of 17Alpha-Hydroxypregnenolone Sulfate, Extracellular, encoded by ABCB1. PMID 15290871.
- 4-hydroxy-2-nonenal [cytosol] + ATP [cytosol] + H2O [cytosol] → ADP [cytosol] + H+ [cytosol] + Pi [cytosol] + 4-hydroxy-2-nonenal [extracellular]. Transport (ATP-Dependent) into Extracellular Space (EC 3.6.3.44), encoded by ABCC1. PMID 17121932.
- D-glucarate [extracellular] ⇌ D-glucarate [cytosol]. Transport by Glut-5 Transporter into Extracellular Space, encoded by SLC2A5. PMID 23084044.
- 2-hydroxyphenylacetate [cytosol] + H+ [cytosol] ⇌ H+ [extracellular] + 2-hydroxyphenylacetate [extracellular]. 2-Hydroxyphenylacetate Proton Symport, Cytosol (EC 3.6.3.44), encoded by SLC16A1. PMID 15686408.
- N8-acetylspermidine [cytosol] ⇌ N8-acetylspermidine [extracellular]. N (8)-Acetylspermidinium Transport, Cytosol, encoded by SLC22A1. PMID 23851697.
- N-methylhistamine [cytosol] → N-methylhistamine [extracellular]. Facilitated Diffusion Through Uniport Oct1 into Extracellular Space (EC 3.6.3.44), encoded by SLC22A3. PMID 12883891, 16648665. Closed in the default model.
- N-methylsalsolinol [cytosol] → N-methylsalsolinol [extracellular]. Facilitated Diffusion Through Uniport Oct2 into Extracellular Space, encoded by SLC22A2. PMID 17460754. Closed in the default model.
- H+ [cytosol] + N-methylsalsolinol [cytosol] ⇌ H+ [extracellular] + N-methylsalsolinol [extracellular]. Transport by Pmat Transporter into Extracellular Space (EC 3.6.3.44), encoded by SLC29A4. PMID 26376205.
- salsolinol [cytosol] ⇌ salsolinol [extracellular]. Facilitated Diffusion Through Uniport Oct2 into Extracellular Space (EC 3.6.3.44), encoded by SLC22A2. PMID 17460754.
- H+ [extracellular] + 2-oxobutyrate [extracellular] ⇌ 2-oxobutyrate [cytosol] + H+ [cytosol]. Transport by Monocarboxylate Transporter-2 into Extracellular Space, encoded by SLC16A7. PMID 9786900, 17502341.
- 2-oxobutyrate [cytosol] + H+ [cytosol] → 2-oxobutyrate [mitochondria] + H+ [mitochondria]. MAR05348, encoded by SLC16A8 or SLC16A6 or SLC16A7 or SLC16A3 or SLC16A1 or SLC16A4 or SLC16A5. PMID 12107270, 12739169, 12829793, 17245649, 18375207, 8476015, 8557697, 9786900.
- 2-oxobutyrate [mitochondria] + H+ [inner mitochondria] → 2-oxobutyrate [cytosol] + H+ [mitochondria]. MAR05349, encoded by SLC16A8 or SLC16A6 or SLC16A7 or SLC16A3 or SLC16A1 or SLC16A4 or SLC16A5. PMID 17603022, 6240978, 7876265. Closed in the default model.
- ATP [cytosol] + H2O [cytosol] + protoporphyrin [cytosol] → ADP [cytosol] + H+ [cytosol] + Pi [cytosol] + protoporphyrin [extracellular]. Transport by ABCg2 into Extracellular Space (EC 3.6.3.44), encoded by ABCG2. PMID 20705604.
- H+ [cytosol] + tyramine [cytosol] ⇌ H+ [extracellular] + tyramine [extracellular]. Tyraminium Proton Symport, Cytosol (EC 3.6.3.44), encoded by SLC29A4. PMID 16099839.
- H+ [cytosol] + tryptamine [cytosol] → H+ [extracellular] + tryptamine [extracellular]. Tryptaminium Transport, Cytosol, encoded by SLC29A4. PMID 16099839, 22396231. Closed in the default model.
- Na+ [extracellular] + selenomethionine [extracellular] → Na+ [cytosol] + selenomethionine [cytosol]. Transport in via Sodium Symport into Extracellular Space, encoded by (CLTRN and SLC6A19) or (ACE2 and SLC6A19) or SLC38A1 or SLC38A2 or SLC22A5 or SLC6A14. PMID 2723818. Closed in the default model.
- selenomethionine [extracellular] ⇌ selenomethionine [cytosol]. Assumed Passive Diffusion into Extracellular Space, no gene assigned.
- 5(S)-HEPE [cytosol] + ATP [cytosol] + H2O [cytosol] → ADP [cytosol] + H+ [cytosol] + Pi [cytosol] + 5(S)-HEPE [extracellular]. Transport (ATP-Dependent) into Extracellular Space, encoded by ABCC1 or ABCC4. PMID 18353444, 23945567.
- 5,15-DiHETE [cytosol] + ATP [cytosol] + H2O [cytosol] → ADP [cytosol] + H+ [cytosol] + Pi [cytosol] + 5,15-DiHETE [extracellular]. Transport (ATP-Dependent) into Extracellular Space (EC 3.6.3.44), encoded by ABCC1 or ABCC4. PMID 18353444, 23945567.
- 15-deoxy-prostaglandin J2 [cytosol] + ATP [cytosol] + H2O [cytosol] → ADP [cytosol] + H+ [cytosol] + Pi [cytosol] + 15-deoxy-prostaglandin J2 [extracellular]. Transport (ATP-Dependent) into Extracellular Space, encoded by ABCC1 or ABCC4. PMID 12835412, 18353444. Closed in the default model.
- 11-dehydro-thromboxane B2 [cytosol] + ATP [cytosol] + H2O [cytosol] → ADP [cytosol] + H+ [cytosol] + Pi [cytosol] + 11-dehydro-thromboxane B2 [extracellular]. Transport (ATP-Dependent) into Extracellular Space (EC 3.6.3.44), encoded by ABCC1 or ABCC4. PMID 12835412, 18353444.
- quinonoid dihydrobiopterin [extracellular] ⇌ quinonoid dihydrobiopterin [cytosol]. Transport by Ent1/Ent2 into Extracellular Space, encoded by SLC29A1 or SLC29A2. PMID 20956085.
- ATP [cytosol] + H2O [cytosol] + sphingosine-1-phosphate [cytosol] → ADP [cytosol] + H+ [cytosol] + Pi [cytosol] + sphingosine-1-phosphate [extracellular]. Export Mediated by ATP Binding Cassette (ABC) Transporters (EC 3.6.3.44), encoded by ABCC1 or ABCA1. Closed in the default model.
- tyramine [cytosol] → tyramine [extracellular]. Tyraminium Transport, Cytosol (EC 3.6.3.44), encoded by SLC22A2 or SLC22A3 or SLC22A1. PMID 16722235. Closed in the default model.
- 1,3-diaminopropane [cytosol] ⇌ 1,3-diaminopropane [extracellular]. Facilitated Diffusion Through Uniport Octs Transporters into Extracellular Space, encoded by SLC22A2 or SLC22A3 or SLC22A1. PMID 23458604, 21128598.